EMBL GEMs Bacillus cereus ATCC 14579: Inorganic Ion Transport and Metabolism
Organism: Bacillus cereus ATCC 14579
23 reactions and 10 genes.
The model file names no subsystems; reactions are grouped by the subsystem or pathway that their identifiers have in BiGG, VMH, KEGG or MetaCyc, so a group may be only a fragment of its pathway.

1. Calcium / sodium antiporter (1:1)
   Calcium [cytosol] + Sodium [periplasm] <=> Sodium [cytosol] + Calcium [periplasm]

2. Cadmium (+2) transport in via permease (no H+)
   Cadmium [periplasm] => Cadmium [cytosol]
   Genes: NP_832092.1

3. Chloride transport out via proton antiport (2:1) (periplasm)
   H+ [cytosol] + 2 Chloride [periplasm] => 2 Chloride [cytosol] + H+ [periplasm]

4. Cobalt transport in via permease (no H+)
   Co2+ [periplasm] => Co2+ [cytosol]
   Genes: NP_832092.1

5. Cuprous Oxidase (Cu+1), EC 1.16.3
   4 Cu+ + 4 H+ + O2 => 4 Cu2+ + 2 H2O  (periplasm)
   Genes: NP_831603.1

6. Copper transport in via permease (no H+)
   Cu2+ [periplasm] => Cu2+ [cytosol]
   Genes: NP_832092.1

7. Glycosyl transferase
   Enterochelin + UDPglucose => H+ + UDP + Enterobactin monoglycosylated  (cytosol)
   Genes: NP_831834.1 or NP_832551.1

8. Glycosyl transferase
   UDPglucose + Enterobactin monoglycosylated => H+ + UDP + Salmochelin-S4  (cytosol)
   Genes: NP_831834.1 or NP_832551.1

9. Iron (II) transport via ABC system (periplasm)
   ATP [cytosol] + H2O [cytosol] + Fe2+ [periplasm] => ADP [cytosol] + Fe2+ [cytosol] + H+ [cytosol] + Phosphate [cytosol]
   Genes: NP_832172.1 or NP_834146.1

10. Iron (+2) transport in via permease (no H+)
   Fe2+ [periplasm] => Fe2+ [cytosol]
   Genes: NP_832092.1

11. Ferroxidase, EC 1.16.3.1
   4 Fe2+ + 4 H+ + O2 => 4 Fe3+ + 2 H2O  (periplasm)
   Genes: NP_831603.1

12. Potassium transport out via proton antiport (periplasm)
   Potassium [cytosol] + H+ [periplasm] => H+ [cytosol] + Potassium [periplasm]
   Genes: NP_833190.1

13. Magnesium (Mg+2) ABC transporter (ubtake, periplasm), EC 3.6.3.2
   ATP [cytosol] + H2O [cytosol] + Magnesium [periplasm] => ADP [cytosol] + H+ [cytosol] + Magnesium [cytosol] + Phosphate [cytosol]
   Genes: NP_830287.1 or NP_833855.1 or NP_833856.1

14. Manganese transport in via permease (no H+)
   Mn2+ [periplasm] => Mn2+ [cytosol]
   Genes: NP_832092.1

15. Nitrious oxide transport (diffusion)
   Nitrous oxide [periplasm] <=> Nitrous oxide [cytosol]
   Genes: none (spontaneous)

16. Sodium transport out via proton antiport (cytoplasm to periplasm)
   Sodium [cytosol] + H+ [periplasm] => H+ [cytosol] + Sodium [periplasm]
   Genes: NP_833190.1

17. Ammonia reversible transport (periplasm)
   Ammonium [periplasm] <=> Ammonium [cytosol]
   Genes: none (spontaneous)

18. O2 transport via diffusion (periplasm)
   O2 [periplasm] <=> O2 [cytosol]
   Genes: none (spontaneous)

19. Salmochelin S4 transport secretion periplasm
   H+ [periplasm] + Salmochelin-S4 [periplasm] => H+ [cytosol] + Salmochelin-S4 [extracellular space]

20. Sulfate transport in via proton symport (periplasm to cytoplasm)
   H+ [periplasm] + Sulfate [periplasm] => H+ [cytosol] + Sulfate [cytosol]

21. Zinc transport in via permease (no H+)
   Zinc [periplasm] => Zinc [cytosol]
   Genes: NP_832092.1

22. Nickle (Ni+2) ABC transporter (periplasm), EC 3.6.3.24
   ATP [cytosol] + H2O [cytosol] + Nickel [cytosol] => ADP [cytosol] + H+ [cytosol] + Phosphate [cytosol] + Nickel [periplasm]

23. Nickel transport via ABC system (uptake, periplasm), EC 3.6.3.24
   ATP [cytosol] + H2O [cytosol] + Nickel [periplasm] => ADP [cytosol] + H+ [cytosol] + Nickel [cytosol] + Phosphate [cytosol]
   Genes: NP_833855.1